AGORA2 Lactobacillus delbrueckii ZN7a 9: Glycolysis/gluconeogenesis
Organism: Lactobacillus delbrueckii ZN7a 9
27 reactions and 27 genes.
Reactions are grouped by the subsystem they have in other AGORA2 strains.

1. 6-phospho-beta-glucosidase (6PHBG), EC 3.2.1.86
   H2O + Salicin 6-phosphate -> 2-(Hydroxymethyl)phenol + D-Glucose 6-phosphate  (cytoplasm)
   Genes: B506_RS01420 or B506_RS07860

2. alpha-D-Glucose 6-phosphate ketol-isomerase (G6PI), EC 5.3.1.9
   D-Glucose 6-phosphate <-> beta-D-glucose 6-phosphate  (cytoplasm)
   Genes: B506_RS07540

3. beta-D-Glucose 6-phosphate ketol-isomerase (G6PI3), EC 5.3.1.9
   beta-D-glucose 6-phosphate <-> D-Fructose 6-phosphate  (cytoplasm)
   Genes: B506_RS07540

4. Phosphofructokinase (PFK), EC 2.7.1.11
   ATP + D-Fructose 6-phosphate -> ADP + D-Fructose 1,6-bisphosphate + H+  (cytoplasm)
   Genes: 1217420.3.359_22.peg or 1217420.3.872_22.peg

5. Fructose-Bisphosphate Aldolase (FBA), EC 4.1.2.13
   D-Fructose 1,6-bisphosphate <-> Dihydroxyacetone phosphate + Glyceraldehyde 3-phosphate  (cytoplasm)
   Genes: 1217420.3.1361_5.peg

6. Triose-Phosphate Isomerase (TPI), EC 5.3.1.1
   Dihydroxyacetone phosphate <-> Glyceraldehyde 3-phosphate  (cytoplasm)
   Genes: 1217420.3.1449_45.peg

7. glyceraldehyde-3-phosphate dehydrogenase (NADP+) irreversible (D_GLY3PRi)
   Glyceraldehyde 3-phosphate + H2O + NADP+ -> 3-Phospho-D-glycerate + 2 H+ + NADPH  (cytoplasm)
   Genes: B506_RS08415

8. Phosphoglycerate Kinase (PGK), EC 2.7.2.3
   3-Phospho-D-glycerate + ATP <-> 3-Phospho-D-glyceroyl phosphate + ADP  (cytoplasm)
   Genes: 1217420.3.1448_30.peg

9. Glyceraldehyde-3-Phosphate Dehydrogenase (GAPD), EC 1.2.1.12, 1.2.1.59
   Glyceraldehyde 3-phosphate + NAD+ + phosphate <-> 3-Phospho-D-glyceroyl phosphate + H+ + NADH  (cytoplasm)
   Genes: 1217420.3.1447_11.peg

10. D-Glyceraldehyde-3-phosphate:NADP+ oxidoreductase(phosphorylating) (GAPD_NADP), EC 1.2.1.13, 1.2.1.59
   Glyceraldehyde 3-phosphate + NADP+ + phosphate <-> 3-Phospho-D-glyceroyl phosphate + H+ + NADPH  (cytoplasm)
   Genes: 1217420.3.1674_12.peg

11. Phosphoglycerate Mutase (PGM), EC 5.4.2.1, 5.4.2.11, 5.4.2.12
   D-Glycerate 2-phosphate <-> 3-Phospho-D-glycerate  (cytoplasm)
   Genes: 1217420.3.1344_33.peg or 1217420.3.464_33.peg

12. Glucose-6-Phosphate Isomerase (PGI), EC 5.3.1.9
   D-Glucose 6-phosphate <-> D-Fructose 6-phosphate  (cytoplasm)
   Genes: 1217420.3.1497_27.peg

13. phosphoglucomutase (PGMT2), EC 5.4.2.2
   beta D-Glucose 1-phosphate <-> beta-D-glucose 6-phosphate  (cytoplasm)
   Genes: B506_RS02075

14. Phosphoglucomutase (PGMT), EC 5.4.2.2, 5.4.2.5, 5.4.2.8
   D-Glucose 1-phosphate <-> D-Glucose 6-phosphate  (cytoplasm)

15. Salicin 6 phosphate glucohydrolase (6PHBG2), EC 3.2.1.86
   H2O + Salicin 6-phosphate -> 2-(Hydroxymethyl)phenol + beta-D-glucose 6-phosphate  (cytoplasm)
   Genes: B506_RS07860 or B506_RS01420

16. Arbutin 6-phosphate glucohydrolase (AB6PGH), EC 3.2.1.86
   Arbutin 6-phosphate + H2O -> D-Glucose 6-phosphate + Hydroquinone  (cytoplasm)
   Genes: B506_RS07860 or B506_RS01420

17. Arbutin 6-phosphate glucohydrolase (AB6PGH2), EC 3.2.1.86
   Arbutin 6-phosphate + H2O -> beta-D-glucose 6-phosphate + Hydroquinone  (cytoplasm)
   Genes: B506_RS01420 or B506_RS07860

18. alcohol dehydrogenase (ethanol) (ALCD2x), EC 1.1.1.1, 1.1.1.71
   Ethanol + NAD+ <-> Acetaldehyde + H+ + NADH  (cytoplasm)
   Genes: B506_RS00085 or B506_RS03505 or B506_RS04550

19. 6-phospho-beta-glucosidase (BGLA1), EC 3.2.1.86
   6-Phospho-beta-D-glucosyl-(1,4)-D-glucose + H2O -> D-Glucose 6-phosphate + D-glucose  (cytoplasm)
   Genes: B506_RS07860 or B506_RS01420

20. Hexokinase (D-Glucose:ATP) (HEX1), EC 2.7.1.1, 2.7.1.2
   ATP + D-glucose -> ADP + D-Glucose 6-phosphate + H+  (cytoplasm)
   Genes: B506_RS01780

21. Enolase (ENO), EC 4.2.1.11
   D-Glycerate 2-phosphate <-> H2O + Phosphoenolpyruvate  (cytoplasm)
   Genes: 1217420.3.1401_3.peg

22. Pyruvate Kinase (PYK), EC 2.7.1.40
   ADP + H+ + Phosphoenolpyruvate -> ATP + Pyruvate  (cytoplasm)
   Genes: 1217420.3.358_36.peg

23. L-Lactate Dehydrogenase (LDH_L), EC 1.1.1.27
   L-lactate + NAD+ <-> H+ + NADH + Pyruvate  (cytoplasm)
   Genes: B506_RS06465 or B506_RS01785

24. phosphoenolpyruvate synthase (PPS), EC 2.7.9.2
   ATP + H2O + Pyruvate -> AMP + 2 H+ + Phosphoenolpyruvate + phosphate  (cytoplasm)
   Genes: B506_RS04410

25. fructose-1-phosphate kinase (FRUK), EC 2.7.1.56
   ATP + D-Fructose 1-phosphate -> ADP + D-Fructose 1,6-bisphosphate + H+  (cytoplasm)
   Genes: B506_RS06105 and unknown gene

26. ATPD-glucose 6-phosphotransferase (HEXb), EC 2.7.1.1
   ATP + beta D-glucose -> ADP + beta-D-glucose 6-phosphate + H+  (cytoplasm)
   Genes: B506_RS01780

27. Phosphofructokinase (PFK_2), EC 2.7.1.11
   ATP + D-Tagatose 6-phosphate -> ADP + H+ + D-Tagatose 1,6-biphosphate  (cytoplasm)
   Genes: (unknown gene and B506_RS06105) or B506_RS04425 or B506_RS01750